One subsystem of C_beijerinckii_791 (DriesClose/Validation-PaRMMoSaHN), a genome-scale metabolic model of an organism or community that the file does not name: 4 reactions and 3 genes.

- L-Threonine => Acetaldehyde + Glycine in the cytosol. L-threonine acetaldehyde-lyase (glycine-forming) (EC 4.1.2.48, 4.1.2.5), encoded by HFBJIN_21110.
- L-Allothreonine <=> Acetaldehyde + Glycine in the cytosol. L-Allothreonine acetaldehyde-lyase (EC 4.1.2.48, 4.1.2.5), encoded by HFBJIN_21110.
- NAD + CoA + Acetaldehyde <=> H+ + NADH + Acetyl-CoA in the cytosol. acetaldehyde:NAD+ oxidoreductase (CoA-acetylating) (EC 1.2.1.10), encoded by HFBJIN_19615.
- NAD + CoA + Butanal <=> H+ + NADH + Butyryl-CoA in the cytosol. butanal:NAD+ oxidoreductase (CoA-acylating) (EC 1.2.1.57), encoded by HFBJIN_01535 or HFBJIN_19615.

Subsystem: L-threonine degradation IV